Phosphatidylethanolamine Biosynthesis PE(22:6(4Z,7Z,10Z,13Z,16Z,19Z)/22:5(7Z,10Z,13Z,16Z,19Z)) (SMP0167177, PW168846)

Organism: Rattus norvegicus
Category: Metabolite Pathway / Metabolic
Propagated by homology from SMP0015834

Description
Phosphatidylethanolamines (PE) are a class of phospholipids that incorporate a phosphoric acid headgroup into a diacylglycerol backbone. They are the second most abundant phospholipid in eukaryotic cell membranes, and contrary to phosphatidylcholine, it is concentrated with phosphatidylserine in the cell membrane's inner leaflet. In Homo sapiens, there exist two phosphatidylethanolamine biosynthesis pathways. In the visualization, all enzymes that are dark green in colour are membrane-localized. The first pathway synthesizes phosphatidylethanolamine from ethanolamine via the Kennedy pathway. First, the cytosol-localized enzyme choline/ethanolamine kinase catalyzes the conversion of choline into phosphocholine. Second, choline-phosphate cytidylyltransferase, localized to the endoplasmic reticulum membrane, catalyzes the conversion of phosphocholine to CDP-choline. Last, choline/ethanolaminephosphotransferase catalyzes phosphatidylcholine biosynthesis from CDP-choline. It requires either magnesium or manganese ions as cofactors. Phosphatidylethanolamine is also synthesized from phosphatidylserine at the mitochondrial inner membrane by phosphatidylserine decarboxylase. Phosphatidylserine, itself, is synthesized using a base-exchange reaction with phosphatidylcholine. This reaction is catalyzed by phosphatidylserine synthase which is located in the endoplasmic reticulum membrane.

Proteins
Choline/ethanolamine kinase; Choline-phosphate cytidylyltransferase B; PhosphatidylSerine SYnthase; Choline/EthanolaminePhosphoTransferase

Genes in the diagram
Etnk2, Pcyt1b, Ptdss1, Pisd, Selenoi

Metabolites
Adenosine diphosphate; Adenosine triphosphate; Carbon dioxide; CDP-ethanolamine; Choline; Cytidine monophosphate; Cytidine triphosphate; DG(22:6(4Z,7Z,10Z,13Z,16Z,19Z)/22:5(7Z,10Z,13Z,16Z,19Z)/0:0); Ethanolamine; Hydrogen Ion; L-Serine; O-Phosphoethanolamine; PC(22:6(4Z,7Z,10Z,13Z,16Z,19Z)/22:5(7Z,10Z,13Z,16Z,19Z)); PE(22:6(4Z,7Z,10Z,13Z,16Z,19Z)/22:5(7Z,10Z,13Z,16Z,19Z)); Phosphatidylcholine; PS(22:6(4Z,7Z,10Z,13Z,16Z,19Z)/22:5(7Z,10Z,13Z,16Z,19Z)); Pyrophosphate

Reactions among these elements
1. Ethanolamine + Adenosine triphosphate => O-Phosphoethanolamine + Adenosine diphosphate + Hydrogen Ion; enzyme: Choline/ethanolamine kinase (Chka)
2. CDP-ethanolamine + DG(22:6(4Z,7Z,10Z,13Z,16Z,19Z)/22:5(7Z,10Z,13Z,16Z,19Z)/0:0) => Cytidine monophosphate + PE(22:6(4Z,7Z,10Z,13Z,16Z,19Z)/22:5(7Z,10Z,13Z,16Z,19Z)); enzyme: Choline/ethanolaminephosphotransferase
3. PC(22:6(4Z,7Z,10Z,13Z,16Z,19Z)/22:5(7Z,10Z,13Z,16Z,19Z)) + L-Serine => Choline + PS(22:6(4Z,7Z,10Z,13Z,16Z,19Z)/22:5(7Z,10Z,13Z,16Z,19Z)); enzyme: Phosphatidylserine synthase
4. PS(22:6(4Z,7Z,10Z,13Z,16Z,19Z)/22:5(7Z,10Z,13Z,16Z,19Z)) => PE(22:6(4Z,7Z,10Z,13Z,16Z,19Z)/22:5(7Z,10Z,13Z,16Z,19Z)) + Carbon dioxide; enzyme: Phosphatidylserine decarboxylase

References
PMID 15057822, PMID 15632090, PMID 22673903